Cardiolipin Biosynthesis CL(13:0/i-16:0/17:0/i-21:0) (SMP0625321)

Organism: Rattus norvegicus
Category: Metabolite Pathway / Metabolic
Propagated by homology from SMP0198029

Summary
Cardiolipin (CL) is an important component of the inner mitochondrial membrane where it constitutes about 20% of the total lipid composition. It is essential for the optimal function of numerous enzymes that are involved in mitochondrial energy metabolism (Wikipedia). Cardiolipin biosynthesis occurs mainly in the mitochondria, but there also exists an alternative synthesis route for CDP-diacylglycerol that takes place in the endoplasmic reticulum. This second route may supplement this pathway. All membrane-localized enzymes are coloured dark green in the image. First, dihydroxyacetone phosphate (or glycerone phosphate) from glycolysis is used by the cytosolic enzyme glycerol-3-phosphate dehydrogenase [NAD(+)] to synthesize sn-glycerol 3-phosphate. Second, the mitochondrial outer membrane enzyme glycerol-3-phosphate acyltransferase esterifies an acyl-group to the sn-1 position of sn-glycerol 3-phosphate to form 1-acyl-sn-glycerol 3-phosphate (lysophosphatidic acid or LPA). Third, the enzyme 1-acyl-sn-glycerol-3-phosphate acyltransferase converts LPA into phosphatidic acid (PA or 1,2-diacyl-sn-glycerol 3-phosphate) by esterifying an acyl-group to the sn-2 position of the glycerol backbone. PA is then transferred to the inner mitochondrial membrane to continue cardiolipin synthesis. Fourth, magnesium-dependent phosphatidate cytidylyltransferase catalyzes the conversion of PA into CDP-diacylglycerol. Fifth, CDP-diacylglycerol--glycerol-3-phosphate 3-phosphatidyltransferase synthesizes phosphatidylglycerophosphate (PGP). Sixth, phosphatidylglycerophosphatase and protein-tyrosine phosphatase dephosphorylates PGP to form phosphatidylglycerol (PG). Last, cardiolipin synthase catalyzes the synthesis of cardiolipin by transferring a phosphatidyl group from a second CDP-diacylglycerol to PG. It requires a divalent metal cation cofactor.

References
PMID 15057822, PMID 22673903, PMID 15489334, PMID 15632090